One subsystem of ModelinRefCondition_peptido_syn (SystemsBioinformatics/cbmpy), a genome-scale metabolic model of an organism or community that the file does not name: 3 reactions.
The model file names no subsystems; reactions are grouped by the subsystem or pathway that their identifiers have in BiGG, VMH, KEGG or MetaCyc, so a group may be only a fragment of its pathway.

1. glucosylglycerol-phosphate synthase, EC 2.4.1.213
   Glycerol 3-phosphate + ADPglucose => ADP + H+ + 2-(beta-D-Glucosyl)-sn-glycerol 3-phosphate  (cytosol)

2. glucosylglycerol 3-phosphatase, EC 3.1.3.69
   H2O + 2-(beta-D-Glucosyl)-sn-glycerol 3-phosphate => Phosphate + 2-(beta-D-Glucosyl)-sn-glycerol  (cytosol)

3. alpha-glucosidase, EC 3.2.1.20
   H2O + Maltose => 2 D-Glucose  (cytosol)

Subsystem: Starch and sucrose metabolism